Stanieria-Cyanosphaera (paromita98/RECONSTRUCTION-OF-GENOME-SCALE-METABOLIC-MODEL): oleate beta-oxidation
Organism: Stanieria cyanosphaera
77 reactions and 1 gene.

1. Succinyl-CoA:acetyl-CoA C-acyltransferase, EC 2.3.1.9, 2.3.1.16
   CoA + 3-Oxoadipyl-CoA → Acetyl-CoA + Succinyl-CoA  (cytosol)

2. Acetyl-CoA:acetyl-CoA C-acetyltransferase, EC 2.3.1.9
   2 Acetyl-CoA ⇌ CoA + Acetoacetyl-CoA  (cytosol)
   Genes: NC_019748_1_4786513_4787691

3. (S)-3-Hydroxybutanoyl-CoA:NAD+ oxidoreductase, EC 1.1.1.35
   NAD + (S)-3-Hydroxybutyryl-CoA ⇌ H+ + NADH + Acetoacetyl-CoA  (cytosol)

4. acetyl-CoA:propanoyl-CoA 2-C-acetyltransferase, EC 2.3.1.9, 2.3.1.16
   Acetyl-CoA + Propionyl-CoA ⇌ CoA + 2-Methylacetoacetyl-CoA  (cytosol)

5. butanoyl-CoA:acetyl-CoA C-butanoyltransferase, EC 2.3.1.9, 2.3.1.16
   Acetyl-CoA + Butyryl-CoA ⇌ CoA + 3-Oxohexanoyl-CoA  (cytosol)

6. (S)-Hydroxyhexanoyl-CoA:NAD+ oxidoreductase, EC 1.1.1.35
   NAD + (S)-Hydroxyhexanoyl-CoA ⇌ H+ + NADH + 3-Oxohexanoyl-CoA  (cytosol)

7. Octanoyl-CoA:acetyl-CoA C-acyltransferase, EC 2.3.1.9, 2.3.1.16
   Acetyl-CoA + Octanoyl-CoA ⇌ CoA + 3-Oxodecanoyl-CoA  (cytosol)

8. (S)-Hydroxydecanoyl-CoA:NAD+ oxidoreductase, EC 1.1.1.35
   NAD + (S)-Hydroxydecanoyl-CoA ⇌ H+ + NADH + 3-Oxodecanoyl-CoA  (cytosol)

9. myristoyl-CoA:acetylCoA C-myristoyltransferase, EC 2.3.1.9, 2.3.1.16
   Acetyl-CoA + Myristoyl-CoA ⇌ CoA + 3-Oxopalmitoyl-CoA  (cytosol)

10. (S)-3-Hydroxyhexadecanoyl-CoA:NAD+ oxidoreductase, EC 1.1.1.35
   NAD + (S)-3-Hydroxyhexadecanoyl-CoA ⇌ H+ + NADH + 3-Oxopalmitoyl-CoA  (cytosol)

11. Decanoyl-CoA:acetyl-CoA C-acyltransferase, EC 2.3.1.9, 2.3.1.16
   Acetyl-CoA + Decanoyl-CoA ⇌ CoA + 3-Oxododecanoyl-CoA  (cytosol)

12. (S)-3-Hydroxydodecanoyl-CoA:NAD+ oxidoreductase, EC 1.1.1.35
   NAD + (S)-3-Hydroxydodecanoyl-CoA ⇌ H+ + NADH + 3-Oxododecanoyl-CoA  (cytosol)

13. Hexanoyl-CoA:acetyl-CoA C-acyltransferase, EC 2.3.1.9, 2.3.1.16
   Acetyl-CoA + Hexanoyl-CoA ⇌ CoA + 3-Oxooctanoyl-CoA  (cytosol)

14. (S)-Hydroxyoctanoyl-CoA:NAD+ oxidoreductase, EC 1.1.1.35
   NAD + (S)-Hydroxyoctanoyl-CoA ⇌ H+ + NADH + 3-Oxooctanoyl-CoA  (cytosol)

15. rxn03796, EC 2.3.1.9, 2.3.1.16
   CoA + Benzoyl acetyl-CoA ⇌ H+ + Acetyl-CoA + Benzoyl-CoA  (cytosol)

16. Acyl-CoA:acetyl-CoA C-acyltransferase, EC 2.3.1.9, 2.3.1.16
   Acetyl-CoA + Acyl-CoA ⇌ CoA + 3-Oxoacyl-CoA  (cytosol)

17. (3S)-3-Hydroxyacyl-CoA:NAD+ oxidoreductase, EC 1.1.1.35
   NAD + (S)-3-Hydroxyacyl-CoA ⇌ H+ + NADH + 3-Oxoacyl-CoA  (cytosol)

18. Lauroyl-CoA:acetyl-CoA C-acyltransferase, EC 2.3.1.9, 2.3.1.16
   Acetyl-CoA + Lauroyl-CoA ⇌ CoA + 3-Oxotetradecanoyl-CoA  (cytosol)

19. (S)-3-Hydroxytetradecanoyl-CoA:NAD+ oxidoreductase, EC 1.1.1.35
   H+ + NADH + 3-Oxotetradecanoyl-CoA → NAD + (S)-3-Hydroxytetradecanoyl-CoA  (cytosol)

20. rxn07681, EC 2.3.1.9, 2.3.1.16
   Acetyl-CoA + OPC6-CoA ⇌ CoA + 3-Oxo-OPC8-CoA  (cytosol)

21. rxn07680, EC 1.1.1.35
   NAD + 3-Hydroxy-OPC8-CoA ⇌ H+ + NADH + 3-Oxo-OPC8-CoA  (cytosol)

22. rxn07685, EC 2.3.1.9, 2.3.1.16
   Acetyl-CoA + OPC4-CoA ⇌ CoA + 3-Oxo-OPC6-CoA  (cytosol)

23. rxn07684, EC 1.1.1.35
   NAD + 3-Hydroxy-OPC6-CoA ⇌ H+ + NADH + 3-Oxo-OPC6-CoA  (cytosol)

24. rxn07689, EC 2.3.1.9, 2.3.1.16
   Acetyl-CoA + (+)-7-Isojasmonic acid CoA ⇌ CoA + 3-Oxo-OPC4-CoA  (cytosol)

25. rxn07688, EC 1.1.1.35
   NAD + 3-Hydroxy-OPC4-CoA ⇌ H+ + NADH + 3-Oxo-OPC4-CoA  (cytosol)

26. rxn07727, EC 2.3.1.9, 2.3.1.16
   Acetyl-CoA + (4Z,7Z,10Z,13Z,16Z,19Z)-Docosahexaenoyl-CoA ⇌ CoA + (6Z,9Z,12Z,15Z,18Z,21Z)-3-Oxotetracosahexa-6,9,12,15,18,21-enoyl-CoA  (cytosol)

27. rxn07743, EC 2.3.1.9, 2.3.1.16
   Acetyl-CoA + (4Z,7Z,10Z,13Z,16Z)-Docosapentaenoyl-CoA ⇌ CoA + (6Z,9Z,12Z,15Z,18Z)-3-Oxotetracosapenta-6,9,12,15,18-enoyl-CoA  (cytosol)

28. 7-methyl-3-oxo-6-octenoyl-CoA:acetyl-CoA C-acyltransferase, EC 2.3.1.9, 2.3.1.16
   CoA + 7-Methyl-3-oxo-6-octenoyl-CoA ⇌ Acetyl-CoA + 5-Methylhex-4-enoyl-CoA  (cytosol)

29. 3-methylcrotonyl-CoA:acetyl-CoA C-acyltransferase, EC 2.3.1.9, 2.3.1.16
   CoA + 5-Methyl-3-oxo-4-hexenoyl-CoA ⇌ H+ + Acetyl-CoA + Dimethylacryloyl-CoA  (cytosol)

30. Butanoyl-CoA:oxygen 2-oxidoreductase, EC 1.3.8.1
   Crotonyl-CoA + FADH2 → H+ + FAD + Butyryl-CoA  (cytosol)

31. Butanoate:CoA ligase (AMP-forming), EC 6.2.1.3
   ATP + CoA + Butyrate → PPi + H+ + AMP + Butyryl-CoA  (cytosol)

32. Palmitate:CoA ligase (AMP-forming), EC 6.2.1.3
   ATP + CoA + Palmitate → PPi + H+ + AMP + Palmitoyl-CoA  (cytosol)

33. 2-Methylpropanoyl-CoA:oxygen 2,3-oxidoreductase, EC 1.3.8.1
   O2 + 2 Isobutyryl-CoA → 2 H2O + 2 Methacrylyl-CoA  (cytosol)

34. 3-Hydroxypropionyl-CoA hydro-lyase, EC 4.2.1.116
   3-Hydroxypropanoyl-CoA ⇌ H2O + Acrylyl-CoA  (cytosol)

35. (S)-2-methylbutanoyl-CoA:oxygen 2,3-oxidoreductase, EC 1.3.8.1
   O2 + 2 2-Methylbutyryl-CoA → 2 H2O + 2 Tiglyl-CoA  (cytosol)

36. 3alpha,7alpha,24-trihydroxy-5beta-cholestanoyl-CoA:NAD+ oxidoreductase, EC 1.1.1.35
   NAD + 3alpha,7alpha,24-Trihydroxy-5beta-cholestanoyl-CoA ⇌ H+ + NADH + 3alpha,7alpha-Dihydroxy-5beta-24-oxocholestanoyl-CoA  (cytosol)

37. acetyl-CoA C-acyltransferase, putative / 3-ketoacyl-CoA thiolase, putative, EC 2.3.1.9, 2.3.1.16
   CoA + 3alpha,7alpha-Dihydroxy-5beta-24-oxocholestanoyl-CoA → Propionyl-CoA + Chenodeoxyglycocholoyl-CoA  (cytosol)

38. 3alpha,7alpha,12alpha,24-tetrahydroxy-5beta-cholestanoyl-CoA:NAD+ oxidoreductase, EC 1.1.1.35
   NAD + 3alpha,7alpha,12alpha,24-Tetrahydroxy-5beta-cholestanoyl-CoA ⇌ H+ + NADH + 3alpha,7alpha,12alpha-Trihydroxy-5beta-24-oxocholestanoyl-CoA  (cytosol)

39. 3alpha,7alpha,12alpha,24-tetrahydroxy-5beta-cholestanoyl-CoA:NAD+ oxidoreductase, EC 1.1.1.35
   NAD + (24R,25R)-3alpha,7alpha,12alpha,24-Tetrahydroxy-5beta-cholestan-26- oyl-CoA ⇌ H+ + NADH + 3alpha,7alpha,12alpha-Trihydroxy-5beta-24-oxocholestanoyl-CoA  (cytosol)

40. (3S)-3-Hydroxyacyl-CoA:NAD+ oxidoreductase, EC 1.1.1.35
   NAD + (Hydroxymethylphenyl)succinyl-CoA ⇌ H+ + NADH + Benzoylsuccinyl-CoA  (cytosol)

41. (S)-3-hydroxyacyl-CoA:NAD+ oxidoreductase, EC 1.1.1.35
   H+ + NADH + 3-Oxoadipyl-CoA → NAD + (3S)-3-Hydroxyadipyl-CoA  (cytosol)

42. FACOAL140(ISO), EC 6.2.1.3
   ATP + CoA + fa1 → PPi + AMP + fa1coa  (cytosol)

43. FACOAL150(anteiso), EC 6.2.1.3
   ATP + CoA + fa4 → PPi + AMP + fa4coa  (cytosol)

44. FACOAL150(ISO), EC 6.2.1.3
   ATP + CoA + fa3 → PPi + AMP + fa3coa  (cytosol)

45. FACOAL160(ISO), EC 6.2.1.3
   ATP + CoA + fa6 → PPi + AMP + fa6coa  (cytosol)

46. FACOAL170(anteiso), EC 6.2.1.3
   ATP + CoA + fa12 → PPi + AMP + fa12coa  (cytosol)

47. FACOAL170(ISO), EC 6.2.1.3
   ATP + CoA + fa11 → PPi + AMP + fa11coa  (cytosol)

48. acyl-coenzyme A ligase, EC 6.2.1.3
   ATP + CoA + Myristic acid → PPi + H+ + AMP + Myristoyl-CoA  (cytosol)

49. 3-hydroxy-5-methylhex-4-enoyl-CoA:NAD+ oxidoreductase, EC 1.1.1.35
   NAD + 3-Hydroxy-5-methylhex-4-enoyl-CoA ⇌ H+ + NADH + 5-Methyl-3-oxo-4-hexenoyl-CoA  (cytosol)

50. fatty-acid-CoA ligase (decanoate transport via vectoral Co-A coupling), EC 6.2.1.3
   ATP [cytosol] + CoA [cytosol] + H+ [extracellular space] + Decanoate [extracellular space] → PPi [cytosol] + 2 H+ [cytosol] + AMP [cytosol] + Decanoyl-CoA [cytosol]

51. fatty-acid-CoA ligase (dodecanoate transport via vectoral Co-A coupling), EC 6.2.1.3
   ATP [cytosol] + CoA [cytosol] + H+ [extracellular space] + ddca [extracellular space] → PPi [cytosol] + 2 H+ [cytosol] + AMP [cytosol] + Lauroyl-CoA [cytosol]

52. fatty-acid-CoA ligase (tetradecanoate transport via vectoral Co-A coupling), EC 6.2.1.3
   ATP [cytosol] + CoA [cytosol] + H+ [extracellular space] + Myristic acid [extracellular space] → PPi [cytosol] + 2 H+ [cytosol] + AMP [cytosol] + Myristoyl-CoA [cytosol]

53. fatty-acid-CoA ligase (tetradecenoate transport via vectoral Co-A coupling), EC 6.2.1.3
   ATP [cytosol] + CoA [cytosol] + H+ [extracellular space] + tetradecenoate [extracellular space] → PPi [cytosol] + H+ [cytosol] + AMP [cytosol] + Tetradecenoyl-CoA [cytosol]

54. fatty-acid-CoA ligase (hexadecanoate transport via vectoral Co-A coupling), EC 6.2.1.3
   ATP [cytosol] + CoA [cytosol] + H+ [extracellular space] + Palmitate [extracellular space] → PPi [cytosol] + 2 H+ [cytosol] + AMP [cytosol] + Palmitoyl-CoA [cytosol]

55. fatty-acid-CoA ligase (hexadecenoate transport via vectoral Co-A coupling), EC 6.2.1.3
   ATP [cytosol] + CoA [cytosol] + H+ [extracellular space] + hexadecenoate [extracellular space] → PPi [cytosol] + H+ [cytosol] + AMP [cytosol] + Hexadecenoyl-CoA [cytosol]

56. fatty-acid-CoA ligase (octadecanoate transport via vectoral Co-A coupling), EC 6.2.1.3
   ATP [cytosol] + CoA [cytosol] + H+ [extracellular space] + ocdca [extracellular space] → PPi [cytosol] + 2 H+ [cytosol] + AMP [cytosol] + strcoa [cytosol]

57. fatty-acid-CoA ligase (octadecenoate transport via vectoral Co-A coupling), EC 6.2.1.3
   ATP [cytosol] + CoA [cytosol] + H+ [extracellular space] + octadecenoate [extracellular space] → PPi [cytosol] + H+ [cytosol] + AMP [cytosol] + Octadecenoyl-CoA [cytosol]

58. fatty-acid-CoA ligase (hexanoate transport via vectoral Co-A coupling), EC 6.2.1.3
   ATP [cytosol] + CoA [cytosol] + H+ [extracellular space] + Hexanoate [extracellular space] → PPi [cytosol] + 2 H+ [cytosol] + AMP [cytosol] + Hexanoyl-CoA [cytosol]

59. Hexanoyl-CoA:(acceptor) 2,3-oxidoreductase, EC 1.3.8.1
   H+ + FAD + Hexanoyl-CoA ⇌ FADH2 + (2E)-Hexenoyl-CoA  (cytosol)

60. fatty-acid-CoA ligase (octanoate transport via vectoral Co-A coupling), EC 6.2.1.3
   ATP [cytosol] + CoA [cytosol] + H+ [extracellular space] + octanoate [extracellular space] → PPi [cytosol] + 2 H+ [cytosol] + AMP [cytosol] + Octanoyl-CoA [cytosol]

61. 3-hydroxyacyl-CoA dehydrogenase (3-oxooctadecanoyl-CoA), EC 1.1.1.35
   NAD + (S)-3-Hydroxyoctadecanoyl-CoA → H+ + NADH + 3-Oxostearoyl-CoA  (cytosol)

62. 3-ketoacyl-CoA thiolase, EC 2.3.1.9, 2.3.1.16
   CoA + 3-Oxostearoyl-CoA → H+ + Acetyl-CoA + Palmitoyl-CoA  (cytosol)

63. octanoyl-CoA ligase, EC 6.2.1.3
   ATP + CoA + octanoate → PPi + H+ + AMP + Octanoyl-CoA  (cytosol)

64. fatty-acid--CoA ligase (octadecynoate), EC 6.2.1.3
   ATP + CoA + octadecynoate → PPi + AMP + Octadecynoyl-CoA  (cytosol)

65. acyl-coenzyme A ligase, EC 6.2.1.3
   ATP + CoA + ocdca → PPi + H+ + AMP + strcoa  (cytosol)

66. acyl-coenzyme A ligase, EC 6.2.1.3
   ATP + CoA + ddca → PPi + H+ + AMP + Lauroyl-CoA  (cytosol)

67. fatty-acid--CoA ligase (decanoate), peroxisomal, EC 6.2.1.3
   ATP + CoA + Decanoate → PPi + H+ + AMP + Decanoyl-CoA  (cytosol)

68. fatty-acid--CoA ligase (Iso-C16:1), EC 6.2.1.3
   ATP + CoA + Fatty acid (Iso-C16:1) ⇌ PPi + H+ + AMP + Iso-C16:1 CoA  (cytosol)

69. fatty-acid--CoA ligase (anteiso-C17:1), EC 6.2.1.3
   ATP + CoA + Fatty acid (Anteiso-C17:1) ⇌ PPi + H+ + AMP + Anteiso-C17:1 CoA  (cytosol)

70. fatty-acid--CoA ligase (Iso-C17:1), EC 6.2.1.3
   ATP + CoA + Fatty acid (Iso-C17:1) ⇌ PPi + H+ + AMP + Iso-C17:1 CoA  (cytosol)

71. fatty-acid--CoA ligase (Iso-C14:0), EC 6.2.1.3
   ATP + CoA + fa1 → PPi + AMP + Iso-C14:0 CoA  (cytosol)

72. fatty-acid--CoA ligase (anteiso-C15:0), EC 6.2.1.3
   ATP + CoA + fa4 → PPi + AMP + Anteiso-C15:0 CoA  (cytosol)

73. fatty-acid--CoA ligase (Iso-C15:0), EC 6.2.1.3
   ATP + CoA + fa3 → PPi + AMP + Iso-C15:0 CoA  (cytosol)

74. fatty-acid--CoA ligase (Iso-C16:0), EC 6.2.1.3
   ATP + CoA + fa6 → PPi + AMP + Iso-C16:0 CoA  (cytosol)

75. fatty-acid--CoA ligase (Iso-C17:0), EC 6.2.1.3
   ATP + CoA + fa11 → PPi + AMP + Iso-C17:0 CoA  (cytosol)

76. acyl coa transferase (c18:1(c9)), EC 6.2.1.3
   ATP + CoA + Oleate → PPi + H+ + AMP + cis-octadec-9-enoyl-coa  (cytosol)

77. 3-Hydroxy-2-methylpropanoate:NAD+ oxidoreductase, EC 1.1.1.31
   NAD + (2R)-3-hydroxy-2-methylpropanoate ⇌ H+ + NADH + (2S)-2-methyl-3-oxopropanoate  (cytosol)